De Novo Triacylglycerol Biosynthesis TG(a-21:0/a-21:0/i-13:0) (SMP0106857, PW107898)

Organism: Rattus norvegicus
Category: Metabolic

Description
A triglyceride (TG, triacylglycerol, TAG, or triacylglyceride) is an ester derived from glycerol and three fatty acids. Triglycerides are the main constituents of body fat in humans and other animals, as well as vegetable fat. They are also present in the blood to enable the bidirectional transference of adipose fat and blood glucose from the liver, and are a major component of human skin oils (Wikipedia). De novo biosynthesis of triglycerides is also known as the phosphatidic acid pathway, and it is mainly associated with the liver and adipose tissue. All membrane-localized enzymes are coloured dark green in the image. First, dihydroxyacetone phosphate (or glycerone phosphate) from glycolysis is used by the cytosolic enzyme glycerol-3-phosphate dehydrogenase [NAD(+)] to synthesize sn-glycerol 3-phosphate. Second, the mitochondrial outer membrane enzyme glycerol-3-phosphate acyltransferase esterifies an acyl-group to the sn-1 position of sn-glycerol 3-phosphate to form 1-acyl-sn-glycerol 3-phosphate (lysophosphatidic acid or LPA). The next three steps are localized to the endoplasmic reticulum membrane. The enzyme 1-acyl-sn-glycerol-3-phosphate acyltransferase converts LPA into phosphatidic acid (1,2-diacyl-sn-glycerol 3-phosphate) by esterifying an acyl-group to the sn-2 position of the glycerol backbone. Next, magnesium-dependent phosphatidate phosphatase catalyzes the conversion of phosphatidic acid into diacylglycerol. Last, the enzyme diacylglycerol O-acyltransferase synthesizes triacylglycerol from diacylglycerol and a fatty acyl-CoA.

Proteins
Glycerol-3-phosphate dehydrogenase [NAD(+)] (Gpd1l, D3ZAP9); Glycerol-3-phosphate acyltransferase 2, mitochondrial (Gpat2, D3ZI76); 1-acylglycerol-3-phosphate O-acyltransferase 1; Lipin 2; Diacylglycerol O-acyltransferase 1 (Dgat1, Q9ERM3)

Metabolites
Anteisoheneicosanoyl-CoA; Coenzyme A; DG(a-21:0/a-21:0/0:0); Dihydroxyacetone phosphate; Glycerol 3-phosphate; Hydrogen Ion; Isotridecanoyl-CoA; LPA(a-21:0/0:0); NAD; NADH; PA(a-21:0/a-21:0); Phosphate; TG(a-21:0/a-21:0/i-13:0); Water

Reactions
1. NADH + Dihydroxyacetone phosphate + Hydrogen Ion => NAD + Glycerol 3-phosphate; catalysed by Glycerol-3-phosphate dehydrogenase [NAD(+)], cytoplasmic (Gpd1l)
2. Anteisoheneicosanoyl-CoA + Glycerol 3-phosphate => Coenzyme A + LPA(a-21:0/0:0); catalysed by Glycerol-3-phosphate acyltransferase 2, mitochondrial (Gpat2)
3. Transport: LPA(a-21:0/0:0) [Mitochondrial Outer Membrane] => LPA(a-21:0/0:0) [Endoplasmic Reticulum Membrane]
4. Anteisoheneicosanoyl-CoA + LPA(a-21:0/0:0) => Coenzyme A + PA(a-21:0/a-21:0); catalysed by 1-acylglycerol-3-phosphate O-acyltransferase 1
5. Water + PA(a-21:0/a-21:0) => DG(a-21:0/a-21:0/0:0) + Phosphate; catalysed by Lipin 2
6. DG(a-21:0/a-21:0/0:0) + Isotridecanoyl-CoA => Coenzyme A + TG(a-21:0/a-21:0/i-13:0); catalysed by Diacylglycerol O-acyltransferase (Dgat1)

Linked pathways
Glycolysis via Dihydroxyacetone phosphate